1395125.3 (emmamglass/ProbioticsAndWomensHealth): Pantothenate and CoA biosynthesis
Organism: Segatella salivae F0493
12 reactions and 11 genes.
The model file names no subsystems; reactions are grouped by the subsystem or pathway that their identifiers have in BiGG, VMH, KEGG or MetaCyc, so a group may be only a fragment of its pathway.
The model names genes by KEGG entries, such as poc:NCTC13071_01854. These are probably homologs, not this organism's own genes.

1. ATP:pantothenate 4'-phosphotransferase, EC 2.7.1.33, 2.7.1.34
   Pantetheine + ATP ⇌ Phosphopantetheine + ADP + H+  (cytosol)
   Genes: poc:NCTC13071_01854

2. Pantetheine-Phosphate Adenylyltransferase, EC 2.7.7.3
   ATP + Phosphopantetheine → PPi + Dephospho-CoA  (cytosol)
   Genes: poc:NCTC13071_00397

3. Dephospho-Coa Kinase, EC 2.7.1.24
   ATP + Dephospho-CoA → CoA + ADP + H+  (cytosol)
   Genes: poc:NCTC13071_01371 or pdt:Prede_1602

4. ATP:pantothenate 4'-phosphotransferase, EC 2.7.1.33
   PAN + ATP ⇌ 4-phosphopantothenate + ADP + H+  (cytosol)
   Genes: poc:NCTC13071_01854

5. (R)-4'-Phosphopantothenate:L-Cysteine Ligase, EC 6.3.2.5
   4-phosphopantothenate + CTP + L-Cysteine → PPi + CMP + 2 H+ + (R)-4'-Phosphopantothenoyl-L-cysteine  (cytosol)
   Genes: poc:NCTC13071_01806

6. ATP:pantothenate 4'-phosphotransferase, EC 2.7.1.33
   N-Pantothenoylcysteine + ATP ⇌ (R)-4'-Phosphopantothenoyl-L-cysteine + ADP + H+  (cytosol)
   Genes: poc:NCTC13071_01854

7. N-[(R)-4'-Phosphopantothenoyl]-L-cysteine carboxy-lyase, EC 4.1.1.36
   (R)-4'-Phosphopantothenoyl-L-cysteine + H+ → CO2 + Phosphopantetheine  (cytosol)
   Genes: poc:NCTC13071_01806

8. CoA:apo-[acyl-carrier-protein] pantetheinephosphotransferase, EC 2.7.8.-, 2.7.8.7
   apo-ACP + CoA ⇌ Adenosine 3-5-bisphosphate + ACP  (cytosol)
   Genes: pdt:Prede_0424

9. Acetolactate Synthase, EC 2.2.1.6
   2 Pyruvate + H+ → CO2 + ALCTT  (cytosol)
   Genes: poc:NCTC13071_00846 or poc:NCTC13071_00847

10. 2,3-Dihydroxy-3-Methylbutanoate:Nadp+ Oxidoreductase (Isomerizing), EC 1.1.1.86
   ALCTT + NADPH + H+ ⇌ NADP + 2,3-Dihydroxy-isovalerate  (cytosol)
   Genes: poc:NCTC13071_00844

11. 2,3-Dihydroxy-3-methylbutanoate hydro-lyase, EC 4.2.1.9
   2,3-Dihydroxy-isovalerate → H2O + 3-Methyl-2-oxobutanoate  (cytosol)
   Genes: poc:NCTC13071_00848

12. 3-CH3-2-OXOBUTANOATE-OH-CH3-XFER-RXN, EC 2.1.2.11
   H2O + 3-Methyl-2-oxobutanoate + 5-10-Methylenetetrahydrofolate ⇌ 2-Dehydropantoate + Tetrahydrofolate  (cytosol)
   Genes: poc:NCTC13071_01118